Pathway: Degradation of aromatic compounds - Escherichia coli O55:H7 RM12579 (EPEC)
KEGG pathway elr01220
Organism: Escherichia coli O55:H7 RM12579 (EPEC) (Prokaryotes > Bacteria > Enterobacteria > Escherichia)
The steps and any description are KEGG's general ones. This genome's genes are matched to them by orthology.
Only part of this genome's gene assignments is listed here.
Class: Pathway map

## Trans-cinnamate degradation, trans-cinnamate => acetyl-CoA (module M00545, complete in this genome)
Step 1: trans-Cinnamate => cis-3-(3-Carboxyethenyl)-3,5-cyclohexadiene-1,2-diol. trans-Cinnamate + Oxygen + NADH + H+ <=> cis-3-(3-Carboxyethenyl)-3,5-cyclohexadiene-1,2-diol + NAD+ (R06783, EC 1.14.12.19). Catalysed by 3-phenylpropionate/trans-cinnamate dioxygenase ferredoxin reductase component: ECO55CA74_15205; 3-phenylpropionate/trans-cinnamate dioxygenase subunit alpha: ECO55CA74_15185; 3-phenylpropionate/trans-cinnamate dioxygenase subunit beta: ECO55CA74_15190.
Step 2: cis-3-(3-Carboxyethenyl)-3,5-cyclohexadiene-1,2-diol => trans-2,3-Dihydroxycinnamate. cis-3-(3-Carboxyethenyl)-3,5-cyclohexadiene-1,2-diol + NAD+ <=> trans-2,3-Dihydroxycinnamate + NADH + H+ (R06785, EC 1.3.1.87). Catalysed by 2,3-dihydroxy-2,3-dihydrophenylpropionate dehydrogenase: ECO55CA74_15200.
Step 3: From the substrate of step 1: trans-Cinnamate => trans-3-Hydroxycinnamate. Reaction R06781.
Step 4: trans-3-Hydroxycinnamate => trans-2,3-Dihydroxycinnamate. trans-3-Hydroxycinnamate + Oxygen + NADH + H+ <=> trans-2,3-Dihydroxycinnamate + H2O + NAD+ (R06787, EC 1.14.13.127). Catalysed by 3-(3-hydroxy-phenyl)propionate hydroxylase: mhpA (ECO55CA74_02210).
Step 5: trans-2,3-Dihydroxycinnamate => 2-Hydroxy-6-ketononatrienedioate. trans-2,3-Dihydroxycinnamate + Oxygen <=> 2-Hydroxy-6-ketononatrienedioate (R06788, EC 1.13.11.16). Catalysed by 2,3-dihydroxyphenylpropionate 1,2-dioxygenase: mhpB (ECO55CA74_02215).
Step 6: 2-Hydroxy-6-ketononatrienedioate => 2-Hydroxy-2,4-pentadienoate. 2-Hydroxy-6-ketononatrienedioate + H2O <=> 2-Hydroxy-2,4-pentadienoate + Fumarate (R06789, EC 3.7.1.14). Catalysed by 2-hydroxy-6-oxonona-2,4-dienedioate hydrolase: ECO55CA74_02220.
Step 7: 2-Hydroxy-2,4-pentadienoate => 4-Hydroxy-2-oxopentanoate. 2-Hydroxy-2,4-pentadienoate + H2O <=> 4-Hydroxy-2-oxopentanoate (R02601, EC 4.2.1.80). Catalysed by 2-keto-4-pentenoate hydratase: mhpD (ECO55CA74_02225).
Step 8: 4-Hydroxy-2-oxopentanoate => Acetaldehyde. Acetaldehyde + Pyruvate <=> 4-Hydroxy-2-oxopentanoate (R00750, EC 4.1.3.39). Catalysed by 4-hydroxy 2-oxovalerate aldolase: ECO55CA74_02235.
Step 9: Acetaldehyde => Acetyl-CoA. Acetaldehyde + CoA + NAD+ <=> Acetyl-CoA + NADH + H+ (R00228, EC 1.2.1.10). Catalysed by acetaldehyde dehydrogenase / alcohol dehydrogenase: ECO55CA74_07360; acetaldehyde dehydrogenase: ECO55CA74_02230.

## Further reactions
* 2-Hydroxymuconate <=> gamma-Oxalocrotonate (R03966, EC 5.3.2.6). Catalysed by 4-oxalocrotonate tautomerase: ECO55CA74_08920.
* 2-Hydroxy-5-methyl-cis,cis-muconate <=> 2-Oxo-5-methyl-cis-muconate (R05389, EC 5.3.2.6). Catalysed by 4-oxalocrotonate tautomerase: ECO55CA74_08920.
* Succinate + 2-Hydroxy-2,4-pentadienoate => 2-Hydroxy-6-oxonona-2,4-diene-1,9-dioate. 2-Hydroxy-2,4-pentadienoate + Succinate <=> 2-Hydroxy-6-oxonona-2,4-diene-1,9-dioate + H2O (R02603, EC 3.7.1.14). Catalysed by 2-hydroxy-6-oxonona-2,4-dienedioate hydrolase: ECO55CA74_02220.
* Phenol => 4-Hydroxybenzoate. 4-Hydroxybenzoate <=> Phenol + CO2 (R01238, EC 4.1.1.61). Catalysed by vanillate/4-hydroxybenzoate decarboxylase subunit C: ECO55CA74_16120; flavin prenyltransferase: ECO55CA74_14115, ECO55CA74_16125; vanillate/4-hydroxybenzoate decarboxylase subunit D: ECO55CA74_16115.
* 3-(3-Hydroxyphenyl)propanoic acid => 3-(2,3-Dihydroxyphenyl)propanoate. 3-(3-Hydroxyphenyl)propanoic acid + Oxygen + NADH + H+ <=> 3-(2,3-Dihydroxyphenyl)propanoate + H2O + NAD+ (R06786, EC 1.14.13.127). Catalysed by 3-(3-hydroxy-phenyl)propionate hydroxylase: mhpA.
* 3-(2,3-Dihydroxyphenyl)propanoate => 2-Hydroxy-6-oxonona-2,4-diene-1,9-dioate. 3-(2,3-Dihydroxyphenyl)propanoate + Oxygen <=> 2-Hydroxy-6-oxonona-2,4-diene-1,9-dioate (R04376, EC 1.13.11.16). Catalysed by 2,3-dihydroxyphenylpropionate 1,2-dioxygenase: mhpB.
* Phenylpropanoate => cis-3-(Carboxy-ethyl)-3,5-cyclo-hexadiene-1,2-diol. Phenylpropanoate + Oxygen + NADH + H+ <=> cis-3-(Carboxy-ethyl)-3,5-cyclo-hexadiene-1,2-diol + NAD+ (R06782, EC 1.14.12.19). Catalysed by 3-phenylpropionate/trans-cinnamate dioxygenase ferredoxin reductase component: ECO55CA74_15205; 3-phenylpropionate/trans-cinnamate dioxygenase subunit alpha: ECO55CA74_15185; 3-phenylpropionate/trans-cinnamate dioxygenase subunit beta: ECO55CA74_15190.
* cis-3-(Carboxy-ethyl)-3,5-cyclo-hexadiene-1,2-diol => 3-(2,3-Dihydroxyphenyl)propanoate. cis-3-(Carboxy-ethyl)-3,5-cyclo-hexadiene-1,2-diol + NAD+ <=> 3-(2,3-Dihydroxyphenyl)propanoate + NADH + H+ (R06784, EC 1.3.1.87). Catalysed by 2,3-dihydroxy-2,3-dihydrophenylpropionate dehydrogenase: ECO55CA74_15200.
* 1-Hydroxymethylnaphthalene => 1-Naphthaldehyde. 1-Hydroxymethylnaphthalene + NAD+ <=> 1-Naphthaldehyde + NADH + H+ (R06917, EC 1.1.1.1). Catalysed by S-(hydroxymethyl)glutathione dehydrogenase / alcohol dehydrogenase: ECO55CA74_02255; acetaldehyde dehydrogenase / alcohol dehydrogenase: ECO55CA74_07360; alcohol dehydrogenase, propanol-preferring: ECO55CA74_09010; alcohol dehydrogenase: ECO55CA74_20715.
* (2-Naphthyl)methanol => 2-Naphthaldehyde. (2-Naphthyl)methanol + NAD+ <=> 2-Naphthaldehyde + NADH + H+ (R06927, EC 1.1.1.1). Catalysed by S-(hydroxymethyl)glutathione dehydrogenase / alcohol dehydrogenase: ECO55CA74_02255; acetaldehyde dehydrogenase / alcohol dehydrogenase: ECO55CA74_07360; alcohol dehydrogenase, propanol-preferring: ECO55CA74_09010; alcohol dehydrogenase: ECO55CA74_20715.

## Modules complete in this genome
* Trans-cinnamate degradation, trans-cinnamate => acetyl-CoA (M00545)
